Cell wall biosynthesis in Lactobacillus jensenii 1153
Subsystem of AGORA2 Lactobacillus jensenii 1153, a genome-scale metabolic model of Lactobacillus jensenii 1153, version 2.01. It holds 71 reactions and 25 genes.
Reactions are grouped by the subsystem they have in other AGORA2 strains.

reaction | equation | compartment | EC | gene rule | PMID
R07384 | CMP + 2 H+ + Plasmenylethanolamine <-> 1-Alkenyl-2-acylglycerol + CDP-ethanolamine(1-) | cytoplasm | - | g.1482.peg.1353 | -
CDP-glycerol polyglycerophosphate glycerophosphotransferase | N-Acetyl-beta-D-mannosaminyl-1,4-N-acetyl-D- glucosaminyldiphosphoundecaprenol + 45 CDPglycerol <-> 45 CMP + 45 H+ + Prenol-45n teichoic acid | cytoplasm | - | unknown gene and (g.1482.peg.289 or g.1482.peg.272) | -
D-alanine-polyphosphoribitol ligase | 45 D-alanine + 45 ATP + Prenol-45n teichoic acid -> 45 AMP + 45 H2O + 45 Diphosphate + Prenol-45n teichoic acid-alanine substituted | cytoplasm | - | g.1482.peg.1450 and g.1482.peg.1555 and g.1482.peg.1239 and g.1482.peg.1112 | -
Teichoic acid D-alanine substituted export | Peptidoglycan polymer (n-1 subunits) + Prenol-45n teichoic acid-alanine substituted <-> glycerol teichoic acid (n=45), linked, D-ala substituted + Undecaprenyl phosphate | cytoplasm | - | - | -
UDP-N-acetylglucosamine:undecaprenylphosphate N-acetylglucosamine -1-phosphate transferase | UDP-N-acetyl-alpha-D-glucosamine(2-) + Undecaprenyl phosphate -> UMP + Undecaprenyl diphospho N-acetyl-glucosamine | cytoplasm | 2.7.8.33 | g.1482.peg.833 | -
Minor teichoic acid synthesis (n=30) | H2O + 30 UDP-N-acetyl-D-galactosamine(2-) + 30 UDPglucose <-> minor teichoic acid (acetylgalactosamine glucose phosphate, n=30) + 30 UDP + 30 UMP | cytoplasm | - | - | -
phospho-N-acetylmuramoyl-pentapeptide-transferase (gamma-glutamate) | UDP-N-acetylmuramoyl-L-alanyl-gamma-D-glutamyl-L-lysyl-D-alanyl-D-alanine + Undecaprenyl phosphate -> Undecaprenyl-diphospho-N-acetylmuramoyl-L-alanyl-gamma-D-glutamyl-L-lysyl-D-alanyl-D-alanine + UMP | cytoplasm | 2.7.8.13 | g.1482.peg.1353 | -
UDP-N-acetylglucosamine-N-acetylmuramyl-(pentapeptide)pyrophosphoryl-undecaprenol N-acetylglucosamine transferase | Undecaprenyl-diphospho-N-acetylmuramoyl-L-alanyl-gamma-D-glutamyl-L-lysyl-D-alanyl-D-alanine + UDP-N-acetyl-alpha-D-glucosamine(2-) -> H+ + Undecaprenyl-diphospho-N-acetylmuramoyl-(N-acetylglucosamine)-L-alanyl-gamma-D-glutamyl-L-lysyl-D-alanyl-D-alanine + UDP | cytoplasm | 2.4.1.227 | g.1482.peg.1248 | -
glutamine synthetase (uaaGgla) | ATP + Ammonium + Undecaprenyl-diphospho-N-acetylmuramoyl-(N-acetylglucosamine)-L-alanyl-gamma-D-glutamyl-L-lysyl-D-alanyl-D-alanine -> ADP + H+ + phosphate + Undecaprenyl-diphospho-N-acetylmuramoyl-(N-acetylglucosamine)-L-alanyl-D-isoglutaminyl-L-lysyl-D-alanyl-D-alanine | cytoplasm | 6.3.1.2 | g.1482.peg.1269 | -
phospho-N-acetylmuramoyl-pentapeptide-transferase (meso-2,6-diaminopimelate) | Undecaprenyl phosphate + UDP-N-acetylmuramoyl-L-alanyl-D-glutamyl-meso-2,6-diaminopimeloyl-D-alanyl-D-alanine -> Undecaprenyl-diphospho-N-acetylmuramoyl-L-alanyl-D-glutamyl-meso-2,6-diaminopimeloyl-D-alanyl-D-alanine + UMP | cytoplasm | 2.7.8.13 | g.1482.peg.1353 | -
UDP-N-acetylglucosamine-N-acetylmuramyl-(pentapeptide)pyrophosphoryl-undecaprenol N-acetylglucosamine transferase | UDP-N-acetyl-alpha-D-glucosamine(2-) + Undecaprenyl-diphospho-N-acetylmuramoyl-L-alanyl-D-glutamyl-meso-2,6-diaminopimeloyl-D-alanyl-D-alanine -> H+ + Undecaprenyl-diphospho-N-acetylmuramoyl-(N-acetylglucosamine)-L-ala-D-glu-meso-2,6-diaminopimeloyl-D-ala-D-ala + UDP | cytoplasm | 2.4.1.227 | g.1482.peg.1248 | -
glutamine synthetase (uaagmda) | ATP + Ammonium + Undecaprenyl-diphospho-N-acetylmuramoyl-(N-acetylglucosamine)-L-ala-D-glu-meso-2,6-diaminopimeloyl-D-ala-D-ala -> ADP + H+ + phosphate + Undecaprenyl-diphospho-N-acetylmuramoyl-(N-acetylglucosamine)-L-alanyl-D-glutaminyl-meso-2,6-diaminopimeloyl-D-alanyl-D-alanine | cytoplasm | 6.3.1.2 | g.1482.peg.1269 | -
Peptidoglycan subunit synthesis | Peptidoglycan polymer (n-1 subunits) + H+ + Undecaprenyl-diphospho-N-acetylmuramoyl-(N-acetylglucosamine)-L-ala-D-glu-meso-2,6-diaminopimeloyl-D-ala-D-ala -> Peptidoglycan polymer (n subunits) + CO2 + Undecaprenyl diphosphate | cytoplasm | - | g.1482.peg.1029 or g.1482.peg.613 | -
undecaprenyl-diphosphatase | H2O + Undecaprenyl diphosphate -> H+ + phosphate + Undecaprenyl phosphate | cytoplasm | 3.6.1.27 | g.1482.peg.212 | -
Teichoic acid glucose substituted export | Peptidoglycan polymer (n-1 subunits) + Prenol-45n teichoic acid-glucose substituted <-> glycerol teichoic acid (n=45), linked, glucose substituted + Undecaprenyl phosphate | cytoplasm | - | - | -
Teichoic acid unsubstituted export | Peptidoglycan polymer (n-1 subunits) + Prenol-45n teichoic acid <-> glycerol teichoic acid (n=45), linked, unsubstituted + Undecaprenyl phosphate | cytoplasm | - | - | -
Polyglycerol-phosphate alpha-glucosyltransferase | Prenol-45n teichoic acid + 45 UDPglucose <-> 45 H+ + Prenol-45n teichoic acid-glucose substituted + 45 UDP | cytoplasm | - | g.1482.peg.900 | -
Ethanolamine ammonia-lyase | Ethanolamine -> Acetaldehyde + Ammonium | cytoplasm | 4.3.1.7 | g.1482.peg.1400 | -
glucosamine-1-phosphate N-acetyltransferase | Acetyl-CoA + D-Glucosamine 1-phosphate -> N-Acetyl-D-glucosamine 1-phosphate + CoA + H+ | cytoplasm | 2.3.1.157 | 440497.10.peg.748 | -
glutamine synthetase (uaaAgld) | ATP + Ammonium + Undecaprenyl-diphospho-N-acetylmuramoyl-(N-acetylglucosamine)-L-alanyl-D-glutamyl-L-lysyl-D-alanyl-D-alanine -> ADP + H+ + phosphate + Undecaprenyl-diphospho-N-acetylmuramoyl-(N-acetylglucosamine)-L-alanyl-D-glutaminyl-L-lysyl-D-alanyl-D-alanine | cytoplasm | 6.3.1.2 | g.1482.peg.1269 | -
Hexadecanoyl(palmitoyl)-glycerol-3-phosphate O-acyltransferase | Glycerol 3-phosphate + fa6coa,Iso-C16:0 CoA Isohexadecanoyl-CoA <-> 1-hexadecanoyl-sn-glycerol 3-phosphate + CoA | cytoplasm | - | g.1482.peg.1215 and g.1482.peg.913 | -
isoheptadecanoyl-UDP-glucosyltransferase (monoglucosyl) | 1,2-Diisoheptadecanoyl-sn-glycerol + UDPglucose <-> H+ + Monoglucosyl-1,2 diisoheptadecanoylglycerol + UDP | cytoplasm | - | - | -
isoheptadecanoyl-UDP-glucosyltransferase (diglucosyl) | Monoglucosyl-1,2 diisoheptadecanoylglycerol + UDPglucose <-> Diglucosyl-1,2 diisoheptadecanoylglycerol + H+ + UDP | cytoplasm | - | - | -
isoheptadecanoyl-lipoteichoic acid synthesis (n=24), linked, unsubstituted | 24 CDPglycerol + Diglucosyl-1,2 diisoheptadecanoylglycerol <-> 24 CMP + 24 H+ + Isoheptadecanoyllipoteichoic acid (n=24), linked, unsubstituted | cytoplasm | 2.7.8.12 | g.1482.peg.272 or g.1482.peg.289 | -
Isoheptadecanoyl-lipoteichoic acid synthesis n=24 linked glucose substituted | Isoheptadecanoyllipoteichoic acid (n=24), linked, unsubstituted + 24 UDPglucose <-> 24 H+ + Isoheptadecanoyllipoteichoic acid (n=24), linked, glucose substituted + 24 UDP | cytoplasm | - | g.1482.peg.900 | -
Isoheptadecanoyl-lipoteichoic acid synthesis n=24 unlinked D-alanine substituted | 24 D-alanine + 24 ATP + Isoheptadecanoyllipoteichoic acid (n=24), linked, unsubstituted -> 24 AMP + 24 H2O + Isoheptadecanoyllipoteichoic acid (n=24), linked, D-alanine substituted + 24 Diphosphate | cytoplasm | - | g.1482.peg.1112 | -
isoheptadecanoyl-lipoteichoic acid synthesis (n=24), linked, N-acetylglucosamine substituted | Isoheptadecanoyllipoteichoic acid (n=24), linked, unsubstituted + 24 UDP-N-acetyl-alpha-D-glucosamine(2-) <-> 24 H+ + Isoheptadecanoyllipoteichoic acid (n=24), linked, N-acetyl-D-glucosamine + 24 UDP | cytoplasm | 2.7.8.- | g.1482.peg.833 | -
phosphoglucosamine mutase | D-Glucosamine 1-phosphate <-> D-Glucosamine 6-phosphate | cytoplasm | 5.4.2.10 | 440497.10.peg.1195 or 440497.10.peg.1231 | -
Stearoyl-glycerol-3-phosphate O-acyltransferase | Glycerol 3-phosphate + Stearoyl-CoA (n-C18:0CoA) -> 1-octadecanoyl-sn-glycerol 3-phosphate + CoA | cytoplasm | - | g.1482.peg.1215 and g.1482.peg.913 | -
Stearoyl-UDP-glucosyltransferase monoglucosyl | 1,2-Diacyl-sn-glycerol (dioctadecanoyl, n-C18:0) + UDPglucose -> H+ + Monoglucosyl-1,2 distearoylglycerol + UDP | cytoplasm | - | - | -
Stearoyl-UDP-glucosyltransferase diglucosyl | Monoglucosyl-1,2 distearoylglycerol + UDPglucose -> Diglucosyl-1,2 distearoylglycerol + H+ + UDP | cytoplasm | - | - | -
stearoyl-lipoteichoic acid synthesis (n=24), linked, unsubstituted | 24 CDPglycerol + Diglucosyl-1,2 distearoylglycerol <-> 24 CMP + 24 H+ + Stearoyllipoteichoic acid (n=24), linked, unsubstituted | cytoplasm | 2.7.8.12 | g.1482.peg.272 or g.1482.peg.289 | -
Stearoyl-lipoteichoic acsd synthesis n=24 linked glucose substituted | Stearoyllipoteichoic acid (n=24), linked, unsubstituted + 24 UDPglucose <-> 24 H+ + Stearoyllipoteichoic acid (n=24), linked, glucose substituted + 24 UDP | cytoplasm | - | g.1482.peg.900 | -
Stearoyl-lipoteichoic acid synthesis n=24 unlinked D-alanine substituted | 24 D-alanine + 24 ATP + Stearoyllipoteichoic acid (n=24), linked, unsubstituted -> 24 AMP + 24 H2O + 24 Diphosphate + Stearoyllipoteichoic acid (n=24), linked, D-alanine substituted | cytoplasm | - | g.1482.peg.1112 | -
stearoyl-lipoteichoic acid synthesis (n=24), linked, N-acetylglucosamine substituted | Stearoyllipoteichoic acid (n=24), linked, unsubstituted + 24 UDP-N-acetyl-alpha-D-glucosamine(2-) <-> 24 H+ + Stearoyllipoteichoic acid (n=24), linked, N-acetyl-D-glucosamine + 24 UDP | cytoplasm | 2.7.8.- | g.1482.peg.833 | -
Tetradecanoyl-CoA(myristoyl)-glycerol-3-phosphate O-acyltransferase | Glycerol 3-phosphate + Tetradecanoyl-CoA (n-C14:0CoA) <-> 1-tetradecanoyl-sn-glycerol 3-phosphate + CoA | cytoplasm | - | g.1482.peg.913 and g.1482.peg.1215 | -
myristoyl-lipoteichoic acid synthesis (n=24), linked, unsubstituted | 24 CDPglycerol + Diglucosyl-1,2 dimyristoylglycerol <-> 24 CMP + 24 H+ + Myristoyllipoteichoic acid (n=24), linked, unsubstituted | cytoplasm | 2.7.8.12 | g.1482.peg.289 or g.1482.peg.272 | -
Myristoyl-lipoteichoic acid synthesis n=24 linked glucose substituted | Myristoyllipoteichoic acid (n=24), linked, unsubstituted + 24 UDPglucose <-> 24 H+ + Myristoyllipoteichoic acid (n=24), linked, glucose substituted + 24 UDP | cytoplasm | - | g.1482.peg.900 | -
Myristoyl-lipoteichoic acid synthesis n=24 unlinked D-alanine substituted | 24 D-alanine + 24 ATP + Myristoyllipoteichoic acid (n=24), linked, unsubstituted -> 24 AMP + 24 H2O + Myristoyllipoteichoic acid (n=24), linked, D-alanine substituted + 24 Diphosphate | cytoplasm | - | g.1482.peg.1112 | -
myristoyl-lipoteichoic acid synthesis (n=24), linked, N-acetylglucosamine substituted | Myristoyllipoteichoic acid (n=24), linked, unsubstituted + 24 UDP-N-acetyl-alpha-D-glucosamine(2-) <-> 24 H+ + Myristoyllipoteichoic acid (n=24), linked, N-acetyl-D-glucosamine + 24 UDP | cytoplasm | 2.7.8.- | g.1482.peg.833 | -
palmitoyl-lipoteichoic acid synthesis (n=24), linked, unsubstituted | 24 CDPglycerol + Diglucosyl-1,2 dipalmitoylglycerol <-> 24 CMP + 24 H+ + Palmitoyllipoteichoic acid (n=24), linked, unsubstituted | cytoplasm | 2.7.8.12 | g.1482.peg.289 or g.1482.peg.272 | -
Palmitoyl-lipoteichoic acid synthesis n=24 linked glucose substituted | Palmitoyllipoteichoic acid (n=24), linked, unsubstituted + 24 UDPglucose <-> 24 H+ + Palmitoyllipoteichoic acid (n=24), linked, glucose substituted + 24 UDP | cytoplasm | - | g.1482.peg.900 | -
Palmitoyl-lipoteichoic acid synthesis n=24 unlinked D-alanine substituted | 24 D-alanine + 24 ATP + Palmitoyllipoteichoic acid (n=24), linked, unsubstituted -> 24 AMP + 24 H2O + Palmitoyllipoteichoic acid (n=24), linked, D-alanine substituted + 24 Diphosphate | cytoplasm | - | g.1482.peg.1112 | -
palmitoyl-lipoteichoic acid synthesis (n=24), linked, N-acetylglucosamine substituted | Palmitoyllipoteichoic acid (n=24), linked, unsubstituted + 24 UDP-N-acetyl-alpha-D-glucosamine(2-) <-> 24 H+ + Palmitoyllipoteichoic acid (n=24), linked, N-acetyl-D-glucosamine + 24 UDP | cytoplasm | 2.7.8.- | g.1482.peg.833 | -
anteisopentadecanoyl-lipoteichoic acid synthesis (n=24), linked, unsubstituted | 24 CDPglycerol + Diglucosyl-1,2 dianteisopentadecanoylglycerol <-> Anteisopentadecanoyllipoteichoic acid (n=24), linked, unsubstituted + 24 CMP + 24 H+ | cytoplasm | 2.7.8.12 | g.1482.peg.272 or g.1482.peg.289 | -
Anteisopentadecanoyl-lipoteichoic acid synthesis n=24 linked glucose substituted | Anteisopentadecanoyllipoteichoic acid (n=24), linked, unsubstituted + 24 UDPglucose <-> Anteisopentadecanoyllipoteichoic acid (n=24), linked, glucose substituted + 24 H+ + 24 UDP | cytoplasm | - | g.1482.peg.900 | -
Anteisopentadecanoyl-lipoteichoic acid synthesis n=24 unlinked D-alanine substituted | Anteisopentadecanoyllipoteichoic acid (n=24), linked, unsubstituted + 24 D-alanine + 24 ATP -> Anteisopentadecanoyllipoteichoic acid (n=24), linked, D-alanine substituted + 24 AMP + 24 H2O + 24 Diphosphate | cytoplasm | - | g.1482.peg.1112 | -
anteisopentadecanoyl-lipoteichoic acid synthesis (n=24), linked, N-acetylglucosamine substituted | Anteisopentadecanoyllipoteichoic acid (n=24), linked, unsubstituted + 24 UDP-N-acetyl-alpha-D-glucosamine(2-) <-> Anteisopentadecanoyllipoteichoic acid (n=24), linked, N-acetyl-D-glucosamine + 24 H+ + 24 UDP | cytoplasm | 2.7.8.- | g.1482.peg.833 | -
anteisoheptadecanoyl-lipoteichoic acid synthesis (n=24), linked, unsubstituted | 24 CDPglycerol + Diglucosyl-1,2 dianteisoheptadecanoylglycerol <-> Anteisoheptadecanoyllipoteichoic acid (n=24), linked, unsubstituted + 24 CMP + 24 H+ | cytoplasm | 2.7.8.12 | g.1482.peg.272 or g.1482.peg.289 | -
Anteisoheptadecanoyl-lipoteichoic acid synthesis n=24 linked glucose substituted | Anteisoheptadecanoyllipoteichoic acid (n=24), linked, unsubstituted + 24 UDPglucose <-> Anteisoheptadecanoyllipoteichoic acid (n=24), linked, glucose substituted + 24 H+ + 24 UDP | cytoplasm | - | g.1482.peg.900 | -
Anteisoheptadecanoyl-lipoteichoic acid synthesis n=24 unlinked D-alanine substituted | Anteisoheptadecanoyllipoteichoic acid (n=24), linked, unsubstituted + 24 D-alanine + 24 ATP -> Anteisoheptadecanoyllipoteichoic acid (n=24), linked, D-alanine substituted + 24 AMP + 24 H2O + 24 Diphosphate | cytoplasm | - | g.1482.peg.1112 | -
anteisoheptadecanoyl-lipoteichoic acid synthesis (n=24), linked, N-acetylglucosamine substituted | Anteisoheptadecanoyllipoteichoic acid (n=24), linked, unsubstituted + 24 UDP-N-acetyl-alpha-D-glucosamine(2-) <-> Anteisoheptadecanoyllipoteichoic acid (n=24), linked, N-acetyl-D-glucosamine + 24 H+ + 24 UDP | cytoplasm | 2.7.8.- | g.1482.peg.833 | -
isotetradecanoyl-lipoteichoic acid synthesis (n=24), linked, unsubstituted | 24 CDPglycerol + Diglucosyl-1,2 diisotetradecanoylglycerol <-> 24 CMP + 24 H+ + Isotetradecanoyllipoteichoic acid (n=24), linked, unsubstituted | cytoplasm | 2.7.8.12 | g.1482.peg.272 or g.1482.peg.289 | -
Isotetradecanoyl-lipoteichoic acid synthesis n=24 linked glucose substituted | Isotetradecanoyllipoteichoic acid (n=24), linked, unsubstituted + 24 UDPglucose <-> 24 H+ + Isotetradecanoyllipoteichoic acid (n=24), linked, glucose substituted + 24 UDP | cytoplasm | - | g.1482.peg.900 | -
Isotetradecanoyl-lipoteichoic acid synthesis n=24 unlinked D-alanine substituted | 24 D-alanine + 24 ATP + Isotetradecanoyllipoteichoic acid (n=24), linked, unsubstituted -> 24 AMP + 24 H2O + Isotetradecanoyllipoteichoic acid (n=24), linked, D-alanine substituted + 24 Diphosphate | cytoplasm | - | g.1482.peg.1112 | -
isotetradecanoyl-lipoteichoic acid synthesis (n=24), linked, N-acetylglucosamine substituted | Isotetradecanoyllipoteichoic acid (n=24), linked, unsubstituted + 24 UDP-N-acetyl-alpha-D-glucosamine(2-) <-> 24 H+ + Isotetradecanoyllipoteichoic acid (n=24), linked, N-acetyl-D-glucosamine + 24 UDP | cytoplasm | 2.7.8.- | g.1482.peg.833 | -
isopentadecanoyl-lipoteichoic acid synthesis (n=24), linked, unsubstituted | 24 CDPglycerol + Diglucosyl-1,2 diisopentadecanoylglycerol <-> 24 CMP + 24 H+ + Isopentadecanoyllipoteichoic acid (n=24), linked, unsubstituted | cytoplasm | 2.7.8.12 | g.1482.peg.289 or g.1482.peg.272 | -
Isopentadecanoyl-lipoteichoic acid synthesis n=24 linked glucose substituted | Isopentadecanoyllipoteichoic acid (n=24), linked, unsubstituted + 24 UDPglucose <-> 24 H+ + Isopentadecanoyllipoteichoic acid (n=24), linked, glucose substituted + 24 UDP | cytoplasm | - | g.1482.peg.900 | -
Isopentadecanoyl-lipoteichoic acid synthesis n=24 unlinked D-alanine substituted | 24 D-alanine + 24 ATP + Isopentadecanoyllipoteichoic acid (n=24), linked, unsubstituted -> 24 AMP + 24 H2O + Isopentadecanoyllipoteichoic acid (n=24), linked, D-alanine substituted + 24 Diphosphate | cytoplasm | - | g.1482.peg.1112 | -
isopentadecanoyl-lipoteichoic acid synthesis (n=24), linked, N-acetylglucosamine substituted | Isopentadecanoyllipoteichoic acid (n=24), linked, unsubstituted + 24 UDP-N-acetyl-alpha-D-glucosamine(2-) <-> 24 H+ + Isopentadecanoyllipoteichoic acid (n=24), linked, N-acetyl-D-glucosamine + 24 UDP | cytoplasm | 2.7.8.- | g.1482.peg.833 | -
isohexadecanoyl-lipoteichoic acid synthesis (n=24), linked, unsubstituted | 24 CDPglycerol + Diglucosyl-1,2 diisohexadecanoylglycerol <-> 24 CMP + 24 H+ + Isohexadecanoyllipoteichoic acid (n=24), linked, unsubstituted | cytoplasm | 2.7.8.12 | g.1482.peg.289 or g.1482.peg.272 | -
Isohexadecanoyl-lipoteichoic acid synthesis n=24 linked glucose substituted | Isohexadecanoyllipoteichoic acid (n=24), linked, unsubstituted + 24 UDPglucose <-> 24 H+ + Isohexadecanoyllipoteichoic acid (n=24), linked, glucose substituted + 24 UDP | cytoplasm | - | g.1482.peg.900 | -
Isohexadecanoyl-lipoteichoic acid synthesis n=24 unlinked D-alanine substituted | 24 D-alanine + 24 ATP + Isohexadecanoyllipoteichoic acid (n=24), linked, unsubstituted -> 24 AMP + 24 H2O + Isohexadecanoyllipoteichoic acid (n=24), linked, D-alanine substituted + 24 Diphosphate | cytoplasm | - | g.1482.peg.1112 | -
isohexadecanoyl-lipoteichoic acid synthesis (n=24), linked, N-acetylglucosamine substituted | Isohexadecanoyllipoteichoic acid (n=24), linked, unsubstituted + 24 UDP-N-acetyl-alpha-D-glucosamine(2-) <-> 24 H+ + Isohexadecanoyllipoteichoic acid (n=24), linked, N-acetyl-D-glucosamine + 24 UDP | cytoplasm | 2.7.8.- | g.1482.peg.833 | -
UDP-N-acetylenolpyruvoylglucosamine reductase | H+ + NADPH + UDP-N-acetyl-3-O-(1-carboxyvinyl)-D-glucosamine -> NADP+ + UDP-N-acetylmuramate | cytoplasm | 1.1.1.158 | g.1482.peg.928 | -
UDP-N-acetylmuramoyl-L-alanine synthetase | L-alanine + ATP + UDP-N-acetylmuramate -> ADP + H+ + phosphate + UDP-N-acetylmuramoyl-L-alanine | cytoplasm | 6.3.2.8 | g.1482.peg.898 | -
UDP-N-acetylmuramoyl-L-alanyl-D-glutamate synthetase | ATP + D-Glutamate + UDP-N-acetylmuramoyl-L-alanine -> ADP + H+ + phosphate + UDP-N-acetylmuramoyl-L-alanyl-D-glutamate | cytoplasm | 6.3.2.9 | g.1482.peg.1289 | -
UDP-N-acetylmuramoyl-L-alanyl-D-glutamyl-meso-2,6-diaminopimelate synthetase | meso-2,6-Diaminoheptanedioate + ATP + UDP-N-acetylmuramoyl-L-alanyl-D-glutamate -> ADP + H+ + phosphate + UDP-N-acetylmuramoyl-L-alanyl-D-gamma-glutamyl-meso-2,6-diaminopimelate | cytoplasm | 6.3.2.13 | - | -
UDP-N-acetylmuramoyl-L-alanyl-D-glutamyl-meso-2,6-diaminopimeloyl-D-alanyl-D-alanine synthetase | D-Alanyl-D-alanine + ATP + UDP-N-acetylmuramoyl-L-alanyl-D-gamma-glutamyl-meso-2,6-diaminopimelate -> ADP + H+ + phosphate + UDP-N-acetylmuramoyl-L-alanyl-D-glutamyl-meso-2,6-diaminopimeloyl-D-alanyl-D-alanine | cytoplasm | 6.3.2.15 | g.1482.peg.1411 | -
Undecaprenyl diphosphate synthase | Farnesyl diphosphate + 8 Isopentenyl diphosphate -> 8 Diphosphate + Undecaprenyl diphosphate | cytoplasm | 2.5.1.31 | g.1482.peg.656 | -
URFGTT | 2-Octaprenyl-6-methoxy-1,4-benzoquinone + S-Adenosyl-L-methionine -> 2-Octaprenyl-3-methyl-6-methoxy-1,4-benzoquinone + S-Adenosyl-L-homocysteine + H+ | cytoplasm | 2.1.1.- | - | -

Genes: g.1482.peg.833, g.1482.peg.1450, g.1482.peg.1555, g.1482.peg.1239, g.1482.peg.1112, g.1482.peg.1353, g.1482.peg.289, g.1482.peg.272, g.1482.peg.1400, 440497.10.peg.748, g.1482.peg.1269, g.1482.peg.1215, g.1482.peg.913, g.1482.peg.1029, g.1482.peg.613, 440497.10.peg.1195, 440497.10.peg.1231, g.1482.peg.900, g.1482.peg.1248, g.1482.peg.1289, g.1482.peg.898, g.1482.peg.928, g.1482.peg.212, g.1482.peg.656, g.1482.peg.1411